One subsystem of AGORA2 Salmonella enterica subsp enterica serovar Typhi str CR0044, a genome-scale metabolic model of Salmonella enterica subsp enterica serovar Typhi str CR0044, version 2.01: 9 reactions and 16 genes.

1. 2-Dehydro-3-deoxy-L-arabinonate hydro-lyase, EC 4.2.1.43
   2-Dehydro-3-deoxy-L-pentonate => 2,5-Dioxopentanoate + Water  (cytosol)
   Genes: Y3Y_RS0117335 or WP_000048162.1

2. L-ascorbate 6-phosphate lactonase, EC 3.1.1.-
   L-ascorbate-6-phosphate + Water => 3-keto-L-gulonate-6-phosphate + proton  (cytosol)
   Genes: Y3Y_RS0100725

3. galactarate dehydratase, EC 4.2.1.42
   D-Galactarate => 5-Dehydro-4-deoxy-D-glucarate + Water  (cytosol)
   Genes: (Y3Y_RS0121090 or WP_000739136.1) or (Y3Y_RS0109745 or Y3Y_RS0121855 or Y3Y_RS0109700 or WP_000822139.1 or WP_000697846.1)

4. 5-Dehydro-4-deoxy-D-glucarate hydro-lyase (decarboxylating), irreversible
   5-Dehydro-4-deoxy-D-glucarate + proton => 2,5-Dioxopentanoate + Carbon dioxide + Water  (cytosol)
   Genes: WP_000565909.1

5. 5-dehydro-4-deoxyglucarate aldolase, EC 4.1.2.20
   5-Dehydro-4-deoxy-D-glucarate => 2-Hydroxy-3-oxopropanoate + Pyruvate  (cytosol)
   Genes: Y3Y_RS0121085

6. 2-dehydro-3-deoxyglucarate aldolase (EC 4.1.2.20)
   2-Hydroxy-3-oxopropanoate + Pyruvate <=> 2-Dehydro-3-deoxy-D-glucarate  (cytosol)
   Genes: Y3Y_RS0121085

7. glucarate dehydratase, EC 4.2.1.40
   D-glucarate(2-) => 5-Dehydro-4-deoxy-D-glucarate + Water  (cytosol)
   Genes: WP_071525169.1 or WP_000107118.1 or Y3Y_RS0112810

8. D-glucarate hydro-lyase, EC 4.2.1.40
   D-glucarate(2-) => 2-Dehydro-3-deoxy-D-glucarate + Water  (cytosol)
   Genes: WP_071525169.1 or WP_000107118.1 or Y3Y_RS0112810

9. L-Gulono-1,4-lactone lactonohydrolase
   L-gulono-1,4-lactone + Water <=> L-gulonate + proton  (cytosol)
   Genes: WP_000560526.1

Subsystem: Ascorbate and aldarate metabolism